proline biosynthesis III in an organism or community that the file does not name
Subsystem of PlantCoreMetabolism v1.3.0 (ljs1002/Cannell-et-al-Marchantia-carbon-conversion-efficiency), a genome-scale metabolic model of an organism or community that the file does not name. It holds 5 reactions.

1. ORNITHINE-GLU-AMINOTRANSFERASE-RXN:Ornithine--oxo-acid aminotransferase, EC 2.6.1.13
   2-KETOGLUTARATE + L-ORNITHINE <=> L GLUTAMATE GAMMA SEMIALDEHYDE + L-Glutamate  (mitochondrion)

2. SPONTPRO-RXN:NIL
   L GLUTAMATE GAMMA SEMIALDEHYDE <=> H+ + H2O + L-DELTA-PYRROLINE_5-CARBOXYLATE  (mitochondrion)

3. SPONTPRO-RXN:NIL
   L-GLUTAMATE-GAMMA-SEMIALDEHYDE_c <=> L-DELTA1-PYRROLINE-5-CARBOXYLATE_c + H2O  (cytoplasm)

4. PYRROLINECARBREDUCT-RXN:Pyrroline-5-carboxylate reductase, EC 1.5.1.2
   H+ + L-DELTA1-PYRROLINE-5-CARBOXYLATE_c + NADH => L-Proline + NAD  (cytoplasm)

5. PYRROLINECARBREDUCT-RXN:Pyrroline-5-carboxylate reductase, EC 1.5.1.2
   L-DELTA1-PYRROLINE-5-CARBOXYLATE_c + NADPH + H+ => L-Proline + NADP  (cytoplasm)